One subsystem of AGORA2 Lachnoclostridium nov ERR1022388, a genome-scale metabolic model of Lachnoclostridium nov ERR1022388, version 2.01: 12 reactions and 21 genes.
Reactions are grouped by the subsystem they have in other AGORA2 strains.

reaction | equation | compartment | EC | gene rule | PMID
Carbamoyl-Phosphate Synthase (Glutamine-Hydrolysing) | 2 ATP + L-glutamine + H2O + Bicarbonate → 2 ADP + Carbamoyl phosphate + L-glutamate + 2 H+ + phosphate | cytoplasm | 6.3.5.5 | (ERR1022388.contigs.RAST.CDS.1501 or ERR1022388.contigs.RAST.CDS.1026) and ERR1022388.contigs.RAST.CDS.1027 | -
aspartate carbamoyltransferase | L-aspartate + Carbamoyl phosphate → N-Carbamoyl-L-aspartate + H+ + phosphate | cytoplasm | 2.1.3.2 | ERR1022388.contigs.RAST.CDS.2447 or ERR1022388.contigs.RAST.CDS.2448 | -
Dihydroorotase | (S)-dihydroorotate + H2O ⇌ N-Carbamoyl-L-aspartate + H+ | cytoplasm | 3.5.2.3 | ERR1022388.contigs.RAST.CDS.744 | -
CTP Synthase (Glutamine) | ATP + L-glutamine + H2O + UTP → ADP + CTP + L-glutamate + 2 H+ + phosphate | cytoplasm | 6.3.4.2 | ERR1022388.contigs.RAST.CDS.1663 | -
dihydoorotic acid dehydrogenase (quinone8) | (S)-dihydroorotate + Ubiquinone-8 → Orotate + Ubiquinol-8 | cytoplasm | 1.3.5.2 | ERR1022388.contigs.RAST.CDS.742 and ERR1022388.contigs.RAST.CDS.741 | -
Orotidine-5-phosphate pyrophosphate phosphoribosyltransferase | Orotate + 5-Phospho-alpha-D-ribose 1-diphosphate → Orotidine 5-phosphate + Diphosphate | cytoplasm | 2.4.2.10 | ERR1022388.contigs.RAST.CDS.867 | -
Orotidine-5-Phosphate Decarboxylase | H+ + Orotidine 5-phosphate → CO2 + UMP | cytoplasm | 4.1.1.23 | ERR1022388.contigs.RAST.CDS.743 | -
dihydroorotic acid (menaquinone-8) | (S)-dihydroorotate + Menaquinone 8 → Menaquinol 8 + Orotate | cytoplasm | 1.3.5.2 | ERR1022388.contigs.RAST.CDS.742 and ERR1022388.contigs.RAST.CDS.741 | -
Uridine Kinase (ATP:Uridine) | ATP + Uridine → ADP + H+ + UMP | cytoplasm | 2.7.1.213, 2.7.1.48 | ERR1022388.contigs.RAST.CDS.2518 | -
uridine kinase (GTP:Uridine) | GTP + Uridine → GDP + H+ + UMP | cytoplasm | 2.7.1.48 | ERR1022388.contigs.RAST.CDS.2518 | -
uridine kinase (ITP:Uridine) | ITP(3-) + Uridine → H+ + IDP(3-) + UMP | cytoplasm | 2.7.1.48 | ERR1022388.contigs.RAST.CDS.2518 | -
yUMP synthetase | alpha-D-Ribose 5-phosphate + uracil ⇌ H2O + Pseudouridine 5-phosphate | cytoplasm | 4.2.1.70 | (ERR1022388.contigs.RAST.CDS.2393 and (ERR1022388.contigs.RAST.CDS.465 or ERR1022388.contigs.RAST.CDS.981 or ERR1022388.contigs.RAST.CDS.1137)) or (ERR1022388.contigs.RAST.CDS.2330 and (ERR1022388.contigs.RAST.CDS.1588 or ERR1022388.contigs.RAST.CDS.2299) and unknown genes and (ERR1022388.contigs.RAST.CDS.1306 or ERR1022388.contigs.RAST.CDS.2334)) | -

Subsystem: Pyrimidine synthesis